Pathway: Nucleotide excision repair - Mycobacterium avium subsp. paratuberculosis E1
KEGG pathway mavi03420
Organism: Mycobacterium avium subsp. paratuberculosis E1 (Prokaryotes > Bacteria > Actinomycetota > Mycobacterium)
The steps and any description are KEGG's general ones. This genome's genes are matched to them by orthology.
Class: Genetic Information Processing > Replication and repair

[Genes]
  RC58_14245: transcription-repair coupling factor [K03723; EC 5.6.2.4]
  RC58_12455: excinuclease ABC subunit A [K03701]
  RC58_12485: excinuclease ABC subunit B [K03702]
  RC58_13430: excinuclease ABC subunit C [K03703]
  RC58_02335: ATP-dependent DNA helicase [K03657; EC 5.6.2.4]
  RC58_02355: ATP-dependent DNA helicase [K03657; EC 5.6.2.4]
  RC58_14730: ATP-dependent DNA helicase PcrA [K03657; EC 5.6.2.4]
  RC58_12555: DNA polymerase I [K02335; EC 2.7.7.7]
  RC58_03645: NAD-dependent DNA ligase LigA [K01972; EC 6.5.1.2]
  RC58_15170: helicase [K10843; EC 5.6.2.4]
